Pathway: Fluorobenzoate degradation - Escherichia coli clone D i14
KEGG pathway elc00364
Organism: Escherichia coli clone D i14 (Prokaryotes > Bacteria > Enterobacteria > Escherichia)
Derived from the reference map by orthology, which does not show that the pathway is active here.
Class: Metabolism > Xenobiotics biodegradation and metabolism

[Reactions]
- 5-Fluoromuconolactone => 2-Maleylacetate. 5-Fluoromuconolactone + H2O <=> 2-Maleylacetate + Hydrofluoric acid (R08120, EC 3.1.1.45). Catalysed by carboxymethylenebutenolidase: i14_3428, i14_4366.
- 4-Fluoromuconolactone => 2-Maleylacetate. 4-Fluoromuconolactone + H2O <=> 2-Maleylacetate + Hydrofluoric acid (R08121, EC 3.1.1.45). Catalysed by carboxymethylenebutenolidase: i14_3428, i14_4366.
